AGORA2 Streptococcus agalactiae FSL S3 128, a genome-scale metabolic model of Streptococcus agalactiae FSL S3 128: subsystems with one or two reactions

Benzoate degradation
1. 4-oxalocrotonate tautomerase (2HMCOXT), EC 5.3.2.6
   2-Hydroxymuconate <=> 4-Oxalocrotonate  (cytosol)
   Genes: SAG0033_RS0101615
2. 4-carboxymuconolactone decarboxylase (CMLDC), EC 4.1.1.44
   2-Carboxy-2,5-dihydro-5-oxofuran-2-acetate + proton => 5-Oxo-4,5-dihydrofuran-2-acetate + Carbon dioxide  (cytosol)
   Genes: WP_000660664.1 or SAG0033_RS0100920

Zeatin biosynthesis
1. 2-Isopentenyl-diphosphate:ATP delta2-isopentenyltransferase (2IPDPIPT)
   ATP + Dimethylallyl diphosphate + proton <=> Isopentenyladenosine-5-triphosphate + Diphosphate  (cytosol)
   Genes: WP_000690156.1 or SAG0033_RS0108655
2. 2-Isopentenyl-diphosphate:ADP delta2-isopentenyltransferase (IPDPIPT)
   ADP + Dimethylallyl diphosphate + proton <=> Isopnetenyladenosine-5-diphosphate + Diphosphate  (cytosol)
   Genes: SAG0033_RS0108655 or WP_000690156.1

Toluene degradation
1. (3S)-3-Hydroxyacyl-CoA:NAD+ oxidoreductase (3HACOAOR)
   (Hydroxymethylphenyl)succinyl-CoA + Nicotinamide adenine dinucleotide <=> Benzoylsuccinyl-CoA + proton + Nicotinamide adenine dinucleotide - reduced  (cytosol)
   Genes: SAG0033_RS0107445
2. 4-Carboxymethyl-4-methylbut-2-en-1,4-olide methylmutase (CMMBMM)
   4-Methylmuconolactone <=> 3-Methylmuconolactone  (cytosol)
   Genes: WP_001182533.1

Carbon fixation pathways in prokaryotes
1. 3-Hydroxypropionyl-CoA hydro-lyase (3HPCOAHL)
   3-hydroxypropanoyl-CoA(4-) <=> Water + acryloyl-CoA(4-)  (cytosol)
   Genes: WP_000667365.1

Aminobenzoate degradation
1. 4-Nitrophenyl phosphate phosphohydrolase (4NTPPH2), EC 3.1.3.1, 3.1.3.2, 3.1.3.41
   4-nitrophenyl phosphate(2-) + Water => proton + hydrogenphosphate + 4-Hydroxynitrobenzene, p-Nitrophenol  (cytosol)
   Genes: WP_000721256.1

Plant polysaccharide degradation
1. UDP-apiose:apigenin 7-O-beta-D-glucoside 2-O-beta-D-apiofuranosyltransferase (ABGAFT)
   Apigenin 7-O-beta-D-glucoside + UDP-apiose <=> Apigenin 7-O-[beta-D-apiosyl-(1->2)-beta-D-glucoside] + proton + UDP  (cytosol)
   Genes: SAG0033_RS0107655
2. Digalacturonate hydrolase (DGNTH)
   Digalacturonate + Water <=> 2 D-Galacturonate  (cytosol)
   Genes: SAG0033_RS0105620

N-glycan degradation
1. CMP-N-acetylneuraminate:alpha-N-acetylneuraminyl-2,3-beta-D-galactoside alpha-2,8-N-acetylneuraminyltransferase (ANANBGANANT)
   CMP-N-acetyl-beta-neuraminate(2-) + alpha-N-acetylneuraminosyl-(2->3)-beta-D-galactosyl-(1->4)-beta-D-glucosylceramide(1-) <=> CMP + GD3 + proton  (cytosol)
   Genes: SAG0033_RS0107270
2. CMP-N-acetylneuraminate:alpha-N-acetylneuraminyl-2,3-beta-D-galactoside alpha-2,8-N-acetylneuraminyltransferase (ANANGAANT)
   alpha-N-Acetylneuraminyl-2,3-beta-D-galactosyl-R + CMP-N-acetyl-beta-neuraminate(2-) <=> alpha-N-Acetylneuraminyl-2,8-alpha-N-acetylneuraminyl-2,3-beta-D- galactosyl-R + CMP + proton  (cytosol)
   Genes: SAG0033_RS0107270

Biotin metabolism
1. biotin-carboxyl-carrier-protein:carbon-dioxide ligase (ADP-forming) (BTNCLi)
   Holocarboxylase (biotin covalent bound to Lys residue of apoC) + ATP + Bicarbonate => ADP + Carboxybiotin-carboxyl-carrier protein + proton + hydrogenphosphate  (cytosol)
   Genes: (SAG0033_RS0110195 and SAG0033_RS0110205 and SAG0033_RS0102265 and unknown gene) or WP_001084001.1
2. Biotin synthase (BTS4), EC 2.8.1.6
   S-Adenosyl-L-methionine + Dethiobiotin + Sulfur => Biotin + 5-Deoxyadenosine + proton + L-methionine  (cytosol)
   Genes: 1154791.3.2126.peg

Atrazine degradation
1. biuret amidohydrolase (BUAMDH)
   Biuret + Water <=> Allophanate + Ammonium  (cytosol)
   Genes: WP_000594936.1 or WP_001272873.1 or SAG0033_RS0104880 or SAG0033_RS0110610
2. Biuret amidohydrolase (BURTADH)
   Biuret + Water + proton <=> Carbon dioxide + Ammonium + Urea  (cytosol)
   Genes: WP_001272873.1 or WP_000594936.1 or SAG0033_RS0110610 or SAG0033_RS0104880

C5-branched dibasic acid metabolism
1. (3S)-citryl-CoA oxaloacetate-lyase (acetyl-CoA-forming) (CCOAOAAL)
   (3S)-Citryl-CoA <=> Acetyl-CoA + proton + Oxaloacetate  (cytosol)
   Genes: WP_017767195.1 or SAG0033_RS0103585
2. methyloxaloacetate carboxy-lyase (2-oxobutanoate-forming) (MOACL)
   2-Oxobutanoate + Carbon dioxide <=> proton + Methyloxaloacetate  (cytosol)
   Genes: SAG0033_RS0104925 or WP_000348820.1

Steroid metabolism
1. 3alpha,7alpha,24-trihydroxy-5beta-cholestanoyl-CoA oxidoreductase (NAD) (CE5166OR)
   25(S)-trihydroxycoprostanoyl-CoA + Nicotinamide adenine dinucleotide <=> 3a,7a-Dihydroxy-5b-24-oxocholestanoyl-CoA + proton + Nicotinamide adenine dinucleotide - reduced  (cytosol)
   Genes: SAG0033_RS0107445

tRNA Charging
1. glutamyl-tRNA reductase (GLUTRR), EC 1.2.1.70
   L-Glutamyl-tRNA(Glu) + proton + Nicotinamide adenine dinucleotide phosphate - reduced => L-Glutamate 1-semialdehyde + Nicotinamide adenine dinucleotide phosphate + tRNA (Glu)  (cytosol)
2. Glutamyl-tRNA synthetase (GLUTRS), EC 6.1.1.17
   ATP + L-glutamate + tRNA (Glu) => AMP + L-Glutamyl-tRNA(Glu) + Diphosphate  (cytosol)
   Genes: SAG0033_RS0100835

Sphingolipid metabolism
1. Sphingomyelin Phosphodiesterase (HMR_0795), EC 3.1.4.12
   Water + sphingomyelin betaine => choline phosphate(1-) + N-acylsphingosine + proton  (cytosol)
   Genes: SAG0033_RS0105530 or WP_000033915.1

Biosynthesis of siderophore group nonribosomal peptides
1. isochorismatase (ICHORT), EC 3.3.2.1
   Water + Isochorismate => 2,3-Dihydro-2,3-dihydroxybenzoate + Pyruvate  (cytosol)
   Genes: WP_000128169.1 or SAG0033_RS0105965 or WP_000158738.1

Lipopolysaccharide biosynthesis
1. 3-deoxy-manno-octulosonate cytidylyltransferase (KDOCT2), EC 2.7.7.38
   CTP + 3-Deoxy-D-manno-2-octulosonate => CMP-3-deoxy-D-manno-octulosonate + Diphosphate  (cytosol)
   Genes: SAG0033_RS0110515 or QOR44_RS09075
2. dTDP-4-dehydrorhamnose reductase, reversible (TDPDRRr), EC 1.1.1.133
   dTDP-4-dehydro-6-deoxy-L-mannose(2-) + proton + Nicotinamide adenine dinucleotide phosphate - reduced <=> dTDP-L-rhamnose + Nicotinamide adenine dinucleotide phosphate  (cytosol)
   Genes: SAG0033_RS0106805 or SAG0033_RS0106805

Histone phosphorylation
1. [Protein]-L-serine epimerase (LSERE)
   Protein serine <=> [Protein]-D-serine  (cytosol)
   Genes: racE or SAG0033_RS0104380
2. ATP:protein-L-histidine N(pi)-phosphotransferase (PHPT)
   ATP + Protein histidine => ADP + proton + Protein N-pros-phosphohistidine  (cytosol)
   Genes: WP_000047534.1 or SAG0033_RS0111275

Limonene and pinene degradation
1. cis-2-Methyl-5-isopropylhexa-2,5-dienal dehydrogenase (MIPHDDH)
   cis-2-Methyl-5-isopropylhexa-2,5-dienal + Water + Nicotinamide adenine dinucleotide <=> cis-2-Methyl-5-isopropylhexa-2,5-dienoic acid + 2 proton + Nicotinamide adenine dinucleotide - reduced  (cytosol)
   Genes: WP_000542446.1 or SAG0033_RS0110130
2. trans-2-Methyl-5-isopropylhexa-2,5-dienal dehydrogenase (TMIPHDH)
   Water + Nicotinamide adenine dinucleotide + trans-2-Methyl-5-isopropylhexa-2,5-dienal <=> 2 proton + Nicotinamide adenine dinucleotide - reduced + trans-2-Methyl-5-isopropylhexa-2,5-dienoic acid  (cytosol)
   Genes: WP_000542446.1 or SAG0033_RS0110130

Primary amine metabolism
1. N-Methyl-2-oxoglutaramate methylamidohydrolase (MOGMAH)
   Water + N-Methyl-2-oxoglutaramate <=> 2-Oxoglutarate + methylammonium  (cytosol)
   Genes: WP_000824626.1 or WP_017767206.1 or WP_000511832.1 or WP_000758178.1 or QOR44_RS07870 or WP_000273343.1 or WP_000392202.1

Citric acid cycle
1. ITP oxaloacetate carboxy lyase adding ITP phosphoenolpyruvate forming, irreversible (OAACLi)
   ITP(3-) + Oxaloacetate => Carbon dioxide + IDP(3-) + Phosphoenolpyruvate  (cytosol)
   Genes: WP_000595815.1 or SAG0033_RS0102295

Unassigned
1. Oxaloacetate Decarboxylase (OAADC), EC 1.1.1.38, 1.1.1.40, 4.1.1.-, 4.1.1.3
   proton + Oxaloacetate => Carbon dioxide + Pyruvate  (cytosol)
   Genes: SAG0033_RS0104925 or WP_000348820.1
2. ATP:(R)-Glycerate 3-Phosphotransferase Ec:2.7.1.31 (r0339)
   ATP + D-glycerate => 3-Phospho-D-glycerate + ADP + proton  (cytosol)
   Genes: SAG0033_RS0109855 or SAG0033_RS0108395 or WP_000869900.1 or SAG0033_RS0105320 or SAG0033_RS0110030

Cyanoamino acid metabolism
1. (Z)-phenylacetaldehyde-oxime hydro-lyase (PACALDOHL)
   (Z)-Phenylacetaldehyde oxime <=> Benzyl cyanide + Water  (cytosol)
   Genes: SAG0033_RS0107390 or WP_000625946.1

Oxidative phosphorylation
1. Inorganic Diphosphatase (PPA), EC 3.6.1.1
   Water + Diphosphate => proton + 2 hydrogenphosphate  (cytosol)
   Genes: SAG0033_RS0106945 or WP_000036013.1

Lipoate metabolism
1. RE1944 (RE1944C), EC 2.3.1.65
   ATP + Lipoate <=> lipoyl-AMP(1-) + Diphosphate  (cytosol)
   Genes: SAG0033_RS0108490 or SAG0033_RS0100655

Selenoamino acid metabolism
1. Se-Adenosylselenohomocysteine Hydrolase (SEAHCYSHYD), EC 3.3.1.1
   Water + Se-Adenosylselenohomocysteine => Adenosine + Selenohomocysteine  (cytosol)
   Genes: WP_000158738.1 or WP_000128169.1 or SAG0033_RS0105965
2. Selenate Adenylyltransferase (SELADT), EC 2.7.7.4
   ATP + proton + selenate => Adenylylselenate + Diphosphate  (cytosol)
   Genes: WP_000802342.1

ROS detoxification
1. Superoxide Dismutase (SPODM), EC 1.15.1.1
   2 proton + 2 superoxide => Hydrogen peroxide + O2  (cytosol)
   Genes: SAG0033_RS0109830
2. hydrogen peroxide reductase (thioredoxin) (THIORDXi), EC 1.11.1.7
   Hydrogen peroxide + Reduced thioredoxin => 2 Water + Oxidized thioredoxin  (cytosol)
   Genes: SAG0033_RS0106645

Taurine and hypotaurine metabolism
1. Hypotaurine:NAD+ Oxidoreductase (r0381)
   Water + Hypotaurine + Nicotinamide adenine dinucleotide <=> proton + Nicotinamide adenine dinucleotide - reduced + Taurine  (cytosol)
   Genes: WP_000043884.1
2. L-arginine:taurine amidinotransferase (TAUAT)
   L-arginine + Taurine <=> Ornithine + Taurocyamine  (cytosol)
   Genes: SAG0033_RS0100035 or fsa or SAG0033_RS0101125

Others
1. triphosphoribosyl-dephospho-CoA synthase (TPRDPCOAS)
   ATP + Dephospho-CoA + proton <=> Adenine + 2-(5-triphosphoribosyl)-3-dephospho-CoA  (cytosol)
   Genes: SAG0033_RS0104730 or upp or SAG0033_RS0104310
2. Peptide-methionine thioredoxin-disulfide S-oxidoreductase (TRDOXOX)
   Water + Peptide-L-methionine + Oxidized thioredoxin <=> Peptide-L-methionine (R)-S-oxide + Reduced thioredoxin  (cytosol)
   Genes: SAG0033_RS0106315

CoA catabolism
1. ATP:Pantothenate 4-Phosphotransferase (r0679), EC 2.7.1.33
   N-[(R)-pantothenoyl]-L-cysteinate + ATP <=> N-((R)-4-Phosphopantothenoyl)-L-cysteine + ADP + proton  (cytosol)
   Genes: SAG0033_RS0102045

Bile acid synthesis
1. Alcohol Dehydrogenase Bile Acid Biosynthesis (r0739)
   Nicotinamide adenine dinucleotide + 5beta-cholestane-3alpha,7alpha,26-triol <=> proton + Nicotinamide adenine dinucleotide - reduced + 3alpha,7alpha-dihydroxy-5beta-cholestan-26-al  (cytosol)
   Genes: SAG0033_RS0108865 or SAG0033_RS0108870 or WP_001200715.1